L-methionine biosynthesis I in Volvox carteri
Subsystem of Volvox_carteri_SEED_model (dengxiao01/model_contorl), a genome-scale metabolic model of Volvox carteri. It holds 3 reactions.
The model file names no subsystems; reactions are grouped by the subsystem or pathway that their identifiers have in BiGG, VMH, KEGG or MetaCyc, so a group may be only a fragment of its pathway.

1. tetrahydropteroyltriglutamate methyltransferase, EC 2.1.1.14
   Homocysteine + 5-Methyltetrahydropteroyltri-L-glutamate ⇌ L-Methionine + H4PteGlu3  (cytosol_0)
   Genes: unknown gene

2. tetrahydropteroyltriglutamate methyltransferase d0, EC 2.1.1.14
   Homocysteine + 5-Methyltetrahydropteroyltri-L-glutamate ⇌ L-Methionine + H4PteGlu3  (stroma_0)
   Genes: unknown gene

3. tetrahydropteroyltriglutamate methyltransferase x0, EC 2.1.1.14
   Homocysteine + 5-Methyltetrahydropteroyltri-L-glutamate ⇌ L-Methionine + H4PteGlu3  (peroxisome_0)
   Genes: unknown gene